Cardiolipin Biosynthesis CL(18:1(9Z)/22:5(7Z,10Z,13Z,16Z,19Z)/18:1(9Z)/16:1(9Z)) (PW217825)

Organism: Homo sapiens
Category: Metabolic

Summary
Cardiolipin (CL) is an important component of the inner mitochondrial membrane where it constitutes about 20% of the total lipid composition. It is essential for the optimal function of numerous enzymes that are involved in mitochondrial energy metabolism (Wikipedia). Cardiolipin biosynthesis occurs mainly in the mitochondria, but there also exists an alternative synthesis route for CDP-diacylglycerol that takes place in the endoplasmic reticulum. This second route may supplement this pathway. All membrane-localized enzymes are coloured dark green in the image. First, dihydroxyacetone phosphate (or glycerone phosphate) from glycolysis is used by the cytosolic enzyme glycerol-3-phosphate dehydrogenase [NAD(+)] to synthesize sn-glycerol 3-phosphate. Second, the mitochondrial outer membrane enzyme glycerol-3-phosphate acyltransferase esterifies an acyl-group to the sn-1 position of sn-glycerol 3-phosphate to form 1-acyl-sn-glycerol 3-phosphate (lysophosphatidic acid or LPA). Third, the enzyme 1-acyl-sn-glycerol-3-phosphate acyltransferase converts LPA into phosphatidic acid (PA or 1,2-diacyl-sn-glycerol 3-phosphate) by esterifying an acyl-group to the sn-2 position of the glycerol backbone. PA is then transferred to the inner mitochondrial membrane to continue cardiolipin synthesis. Fourth, magnesium-dependent phosphatidate cytidylyltransferase catalyzes the conversion of PA into CDP-diacylglycerol. Fifth, CDP-diacylglycerol--glycerol-3-phosphate 3-phosphatidyltransferase synthesizes phosphatidylglycerophosphate (PGP). Sixth, phosphatidylglycerophosphatase and protein-tyrosine phosphatase dephosphorylates PGP to form phosphatidylglycerol (PG). Last, cardiolipin synthase catalyzes the synthesis of cardiolipin by transferring a phosphatidyl group from a second CDP-diacylglycerol to PG. It requires a divalent metal cation cofactor.

Reactions among these elements
1. Dihydroxyacetone phosphate + NADH => Glycerol 3-phosphate + NAD; catalyst: Glycerol-3-phosphate dehydrogenase [NAD(+)], cytoplasmic (GPD1)
2. Oleoyl-CoA + Glycerol 3-phosphate => Coenzyme A + LysoPA(18:1(9Z)/0:0); catalyst: Glycerol-3-phosphate acyltransferase (GPAM), glycerol-3-phosphate acyltransferase
3. LysoPA(18:1(9Z)/0:0) + Clupanodonoyl-CoA => PA(18:1(9Z)/22:5(7Z,10Z,13Z,16Z,19Z)) + Coenzyme A; catalyst: 1-Acyl-sn-glycerol-3-phosphate acyltransferase epsilon (AGPAT5)
4. Cytidine triphosphate + PA(18:1(9Z)/22:5(7Z,10Z,13Z,16Z,19Z)) => Pyrophosphate + CDP-DG(18:1(9Z)/22:5(7Z,10Z,13Z,16Z,19Z)); catalyst: Phosphatidate cytidylyltransferase 2 (CDS2)
5. CDP-DG(18:1(9Z)/22:5(7Z,10Z,13Z,16Z,19Z)) + Glycerol 3-phosphate => PGP(18:1(9Z)/22:5(7Z,10Z,13Z,16Z,19Z)) + Cytidine monophosphate; catalyst: CDP-diacylglycerol--glycerol-3-phosphate 3-phosphatidyltransferase, mitochondrial (PGS1)

Proteins
Glycerol-3-phosphate dehydrogenase [NAD(+)], cytoplasmic (GPD1, P21695); 1-Acyl-sn-glycerol-3-phosphate acyltransferase epsilon (AGPAT5, Q9NUQ2); Phosphatidate cytidylyltransferase 2 (CDS2, O95674); CDP-diacylglycerol--glycerol-3-phosphate 3-phosphatidyltransferase, mitochondrial (PGS1, Q32NB8); Phosphatidylglycerophosphatase and protein-tyrosine phosphatase 1 (PTPMT1, Q8WUK0); Cardiolipin synthase (CRLS1, Q9UJA2); Glycerol-3-phosphate acyltransferase

Genes in the diagram
GPAM

Metabolites
CDP-DG(18:1(9Z)/16:1(9Z)); CDP-DG(18:1(9Z)/22:5(7Z,10Z,13Z,16Z,19Z)); Clupanodonoyl-CoA; Coenzyme A; Cytidine monophosphate; Cytidine triphosphate; Dihydroxyacetone phosphate; Glycerol 3-phosphate; Hydrogen Ion; LysoPA(18:1(9Z)/0:0); NAD; NADH; Oleoyl-CoA; PA(18:1(9Z)/22:5(7Z,10Z,13Z,16Z,19Z)); PG(16:0/16:0); PGP(18:1(9Z)/22:5(7Z,10Z,13Z,16Z,19Z)); Phosphate; Pyrophosphate; Water

References
PMID 16678169, PMID 21173190, PMID 22409430, PMID 16460752